Halomonas_RASTV1 (EnuhBlaise/Halomonas-elongata-Genome-Scale-Model): Pentose phosphate pathway
Organism: an organism or community that the file does not name
11 reactions and 15 genes.
The model file names no subsystems; reactions are grouped by the subsystem or pathway that their identifiers have in BiGG, VMH, KEGG or MetaCyc, so a group may be only a fragment of its pathway.

reaction | equation | compartment | EC | gene rule | PMID
Glucose 6-phosphate dehydrogenase | D-Glucose 6-phosphate + NADP+ <=> 6-phospho-D-glucono-1,5-lactone + H+ + NADPH | cytosol | 1.1.1.49 | fig_6666666_879901_peg_2703 | -
6-phosphogluconolactonase | 6-phospho-D-glucono-1,5-lactone + H2O => 6-Phospho-D-gluconate + H+ | cytosol | 3.1.1.31 | fig_6666666_879901_peg_2704 | -
6-phosphogluconate dehydratase | 6-Phospho-D-gluconate => 2-Dehydro-3-deoxy-D-gluconate 6-phosphate + H2O | cytosol | 4.2.1.12 | fig_6666666_879901_peg_2709 | -
2-dehydro-3-deoxy-phosphogluconate aldolase | 2-Dehydro-3-deoxy-D-gluconate 6-phosphate => Glyceraldehyde 3-phosphate + Pyruvate | cytosol | 4.1.2.55 | fig_6666666_879901_peg_2705 | -
Transaldolase | Glyceraldehyde 3-phosphate + Sedoheptulose 7-phosphate <=> D-Erythrose 4-phosphate + D-Fructose 6-phosphate | cytosol | 2.2.1.2 | fig_6666666_879901_peg_1803 or fig_6666666_879901_peg_1843 or fig_6666666_879901_peg_2957 | -
Transketolase | D-Erythrose 4-phosphate + D-Xylulose 5-phosphate <=> D-Fructose 6-phosphate + Glyceraldehyde 3-phosphate | cytosol | 2.2.1.1 | fig_6666666_879901_peg_2892 or fig_6666666_879901_peg_3612 or fig_6666666_879901_peg_7 or (fig_6666666_879901_peg_7 and fig_6666666_879901_peg_8) | -
Transketolase | Alpha-D-Ribose 5-phosphate + D-Xylulose 5-phosphate <=> Glyceraldehyde 3-phosphate + Sedoheptulose 7-phosphate | cytosol | 2.2.1.1 | fig_6666666_879901_peg_2892 or fig_6666666_879901_peg_3612 or fig_6666666_879901_peg_7 or (fig_6666666_879901_peg_7 and fig_6666666_879901_peg_8) | -
Glucose 6 phosphate isomerase | D-Glucose 6-phosphate <=> Beta D glucose 6 phosphate | cytosol | 5.3.1.9 | fig_6666666_879901_peg_3069 | -
Beta-D-Glucose-6-phosphate NADP+ 1-oxoreductase | NADP+ + Beta D glucose 6 phosphate => 6-phospho-D-glucono-1,5-lactone + H+ + NADPH | cytosol | 1.1.1.49 | fig_6666666_879901_peg_2703 | -
Ribose-5-phosphate isomerase | Alpha-D-Ribose 5-phosphate <=> D-Ribulose 5-phosphate | cytosol | 5.3.1.6 | fig_6666666_879901_peg_2954 or fig_6666666_879901_peg_731 | -
Ribulose 5-phosphate 3-epimerase | D-Ribulose 5-phosphate <=> D-Xylulose 5-phosphate | cytosol | 5.1.3.1 | fig_6666666_879901_peg_516 | -

Genes: fig_6666666_879901_peg_2705, fig_6666666_879901_peg_2709, fig_6666666_879901_peg_2703, fig_6666666_879901_peg_3069, fig_6666666_879901_peg_2704, fig_6666666_879901_peg_516, fig_6666666_879901_peg_2954, fig_6666666_879901_peg_731, fig_6666666_879901_peg_1803, fig_6666666_879901_peg_1843, fig_6666666_879901_peg_2957, fig_6666666_879901_peg_2892, fig_6666666_879901_peg_3612, fig_6666666_879901_peg_7, fig_6666666_879901_peg_8